target_model_Cluster23_nrps_ladderane (kaist-sbml/gem): Propanoate metabolism
Organism: an organism or community that the file does not name
4 reactions and 4 genes.

reaction | equation | compartment | EC | gene rule | PMID
R06987: propanoyl-CoA:formate C-propanoyltransferase | Propanoyl-CoA + Formate <-> Coenzyme A + 2-Oxobutanoate | cytoplasm | - | SVEN_RS15050 | -
R00997: 1-aminocyclopropane-1-carboxylate aminohydrolase (isomerizing); | Ammonium + 2-Oxobutanoate <-> 1-Aminocyclopropane-1-carboxylate + H2O | cytoplasm | - | SVEN_RS07535 | -
R00409: (2S,3R)-3-hydroxybutane-1,2,3-tricarboxylate pyruvate-lyase (succinate-forming) | Pyruvate + Succinate <-> (2S,3R)-3-hydroxybutane-1,2,3-tricarboxylate | cytoplasm | - | SVEN_RS27705 | -
R04424: 2-Hydroxybutane-1,2,3-tricarboxylate hydro-lyase | 2-methylcitrate(3-) <-> H2O + (Z)-but-2-ene-1,2,3-tricarboxylate | cytoplasm | - | SVEN_RS27700 | -